One subsystem of 400946.13 (emmamglass/ProbioticsAndWomensHealth), a genome-scale metabolic model of Wohlfahrtiimonas chitiniclastica: 10 reactions and 16 genes.
The model file names no subsystems; reactions are grouped by the subsystem or pathway that their identifiers have in BiGG, VMH, KEGG or MetaCyc, so a group may be only a fragment of its pathway.
The model names genes by KEGG entries, such as rsa:RSal33209_0845. These are probably homologs, not this organism's own genes.

1. CAT, EC 1.11.1.21, 1.11.1.6
   2 H2O2 → 2 H2O + O2  (cytosol)
   Genes: rsa:RSal33209_0845 or emo:DM558_05315

2. tartrate dehydrogenase, EC 1.1.1.93
   Tartrate + NAD ⇌ Oxaloglycolate + NADH + H+  (cytosol)
   Genes: pcq:PcP3B5_38830

3. meso-Tartaric acid:NAD+ oxidoreductase, EC 1.1.1.93
   meso-Tartrate + NAD ⇌ NADH + H+ + Oxaloglycolate  (cytosol)
   Genes: pcq:PcP3B5_38830

4. 2-Keto-4-Hydroxyglutaric Aldolase, EC 4.1.3.16, 4.1.3.42
   4-Hydroxy-2-oxoglutarate ⇌ Pyruvate + Glyoxalate  (cytosol)
   Genes: vaf:D1115_22245

5. Glyoxylate Reductase (Nadp+), EC 1.1.1.26, 1.1.1.79
   NADP + Glycolate ⇌ NADPH + Glyoxalate + H+  (cytosol)
   Genes: pko:PKOR_20195

6. Formyltetrahydrofolate Hydrolase, EC 3.5.1.10
   H2O + 10-Formyltetrahydrofolate ⇌ Formate + H+ + Tetrahydrofolate  (cytosol)
   Genes: emo:DM558_00805

7. Nad+ Oxidoreductase, EC 1.17.1.9, 1.2.1.2
   NAD + Formate → NADH + CO2  (cytosol)
   Genes: atu:Atu1548 or hth:HTH_1680 or bpsi:IX83_04720 or pvc:G3341_19450 or aql:BXU06_10385

8. Aminomethyltransferase, EC 1.4.4.2, 1.8.1.4, 2.1.2.10
   NAD + Glycine + Tetrahydrofolate ⇌ NADH + CO2 + NH3 + 5-10-Methylenetetrahydrofolate  (cytosol)
   Genes: nax:HC341_00455 or bph:Bphy_1468

9. Phosphoglycolate Phosphatase, Glyoxysomal, EC 3.1.3.18
   2-Phosphoglycolate + H2O → Phosphate + Glycolate  (cytosol)
   Genes: phei:NCTC12003_00099

10. (S)-2-Hydroxy-Acid Oxidase, EC 1.1.3.15
   Glycolate + O2 → Glyoxalate + H2O2  (cytosol)
   Genes: mba:Mbar_A0951 or ftq:RO31_1351

Subsystem: Glyoxylate and dicarboxylate metabolism